Geraniol degradation in Parabacteroides distasonis CL03T12C09
Subsystem of AGORA2 Parabacteroides distasonis CL03T12C09, a genome-scale metabolic model of Parabacteroides distasonis CL03T12C09, version 2.01. It holds 3 reactions and 8 genes.
Reactions are grouped by the subsystem they have in other AGORA2 strains.

- Geranyl diphosphate + H2O <-> (3R)-Linalool + Diphosphate in the cytoplasm. geranyl-diphosphate diphosphate-lyase [(3R)-linalool-forming], encoded by FQN59_RS02815 [WP_005854477.1] or HMPREF1075_RS14495 or FQN59_RS10485 [WP_005654459.1] or HMPREF1075_RS01785.
- H2O + NAD+ + trans-Citral <-> Geranic acid + 2 H+ + NADH in the cytoplasm. geranial:NAD+ oxidoreductase, encoded by FQN59_RS09000 [WP_005859941.1] or HMPREF1075_RS15720.
- 3-Hydroxy-3-(4-methylpent-3-en-1-yl)glutaryl-CoA <-> 7-Methyl-3-oxo-6-octenoyl-CoA + Acetate in the cytoplasm. 3-hydroxy-3-(4-methylpent-3-en-1-yl)glutaryl-CoA acetate-lyase, encoded by WP_005860498.1 or HMPREF1075_RS17090.